Ether lipid metabolism - Myroides sp. ZB35
KEGG pathway myz00565
Organism: Myroides sp. ZB35 (Prokaryotes > Bacteria > Bacteroidota > Myroides)
Genes are placed on KEGG's reference pathway by orthology. The organism may not use every step.
Only part of this genome's gene assignments is listed here.
Class: Metabolism > Lipid metabolism

[Reactions]
O-1-Alk-1-enyl-2-acyl-sn-glycero-3-phosphoethanolamine => 1-(1-Alkenyl)-sn-glycero-3-phosphoethanolamine. O-1-Alk-1-enyl-2-acyl-sn-glycero-3-phosphoethanolamine + H2O <=> 1-(1-Alkenyl)-sn-glycero-3-phosphoethanolamine + Carboxylate (R07379, EC 3.1.1.4). Catalysed by phospholipase A1/A2: BK054_14215.
O-1-Alk-1-enyl-2-acyl-sn-glycero-3-phosphoethanolamine => 1-Alkenyl-2-acylglycerol. O-1-Alk-1-enyl-2-acyl-sn-glycero-3-phosphoethanolamine + H2O <=> 1-Alkenyl-2-acylglycerol + Ethanolamine phosphate (R07381, EC 3.1.4.3). Catalysed by phospholipase C: BK054_01155.
1-Radyl-2-acyl-sn-glycero-3-phosphocholine => 1-Organyl-2-lyso-sn-glycero-3-phosphocholine. 1-Radyl-2-acyl-sn-glycero-3-phosphocholine + H2O <=> 1-Organyl-2-lyso-sn-glycero-3-phosphocholine + Carboxylate (R07387, EC 3.1.1.4). Catalysed by phospholipase A1/A2: BK054_14215.
